BOM_ss5_draft (dr-richard-barker/Myco_tissue_RNAseq): Glycerolipid metabolism
Organism: an organism or community that the file does not name
11 reactions and 37 genes.
The model file names no subsystems; reactions are grouped by the subsystem or pathway that their identifiers have in BiGG, VMH, KEGG or MetaCyc, so a group may be only a fragment of its pathway.

1. Glycerol:NAD+ oxidoreductase, EC 1.1.1.-, 1.1.1.1, 1.1.1.21
   Glycerol + NAD <=> D-Glyceraldehyde + NADH + H+  (cytosol)
   Genes: KAN1670757.1 or KAN1682943.1

2. D-Glyceraldehyde:NAD+ oxidoreductase, EC 1.2.1.3
   H2O + NAD + D-Glyceraldehyde => Glycerate + NADH + 2 H+  (cytosol)
   Genes: KAN1677623.1 or KAN1683068.1 or KAN1687314.1 or KAN1690470.1 or KAN1690471.1 or KAN1690481.1

3. glycerol:NADP+ 2-oxidoreductase (glycerone-forming), EC 1.1.1.156
   NADP + Glycerol <=> NADPH + H+ + Glycerone  (cytosol)
   Genes: KAN1677938.1 or KAN1680901.1 or KAN1688765.1 or KAN1688767.1 or KAN1688768.1 or KAN1688769.1 or KAN1688771.1

4. 1,2-Diacyl-sn-glycerol 3-phosphate phosphohydrolase, EC 3.1.3.4, 3.1.3.81
   H2O + 1,2-diacyl-sn-glycerol 3-phosphate => Phosphate + 1,2-Diacyl-sn-glycerol  (cytosol)
   Genes: KAN1671187.1 or KAN1678939.1

5. 1,2-Diacyl-sn-glycerol acylhydrolase, EC 3.1.1.3, 3.1.1.79
   H2O + 1,2-Diacyl-sn-glycerol => Glyceride + Carboxylic acid + H+  (cytosol)
   Genes: KAN1671454.1 or KAN1672025.1 or KAN1677204.1 or KAN1681410.1 or KAN1681417.1 or KAN1681432.1 or KAN1685197.1 or KAN1685295.1 or KAN1685554.1 or KAN1690229.1 or KAN1692717.1 or KAN1692871.1

6. acyl-CoA:1-acyl-sn-glycerol-3-phosphate 2-O-acyltransferase, EC 2.3.1.51
   CoA + 2 H+ + 1,2-diacyl-sn-glycerol 3-phosphate => 1-Acyl-sn-glycerol 3-phosphate + Acyl-CoA  (cytosol)
   Genes: KAN1692523.1

7. acyl-CoA:1,2-diacyl-sn-glycerol O-acyltransferase, EC 2.3.1.20
   CoA + Triglyceride => 1,2-Diacyl-sn-glycerol + Acyl-CoA  (cytosol)
   Genes: KAN1678619.1

8. Digalactosyl-diacylglycerol galactohydrolase, EC 3.2.1.22
   H2O + DGDG => Galactose + MGDG  (cytosol)
   Genes: KAN1679212.1 or KAN1681120.1 or KAN1683143.1 or KAN1683147.1 or KAN1683149.1 or KAN1690611.1

9. Triacylglycerol acylhydrolase, EC 3.1.1.3
   H2O + Triglyceride => 1,2-Diacyl-sn-glycerol + H+ + Fatty acid  (cytosol)
   Genes: KAN1671454.1 or KAN1672025.1 or KAN1677204.1 or KAN1681410.1 or KAN1681417.1 or KAN1681432.1 or KAN1685197.1 or KAN1685295.1 or KAN1685554.1 or KAN1690229.1 or KAN1692717.1 or KAN1692871.1

10. Digalactosyl-diacylglycerol galactohydrolase, EC 3.2.1.22
   2,3-Di-O-acyl-1-O-(6-O-alpha-D-galactosyl-beta-D-galactosyl)-D- glycerol + H2O => beta D-Galactose + MGDG  (cytosol)
   Genes: KAN1679212.1 or KAN1681120.1 or KAN1683143.1 or KAN1683147.1 or KAN1683149.1 or KAN1690611.1

11. Digalactosyl-diacylglycerol galactohydrolase, EC 3.2.1.22
   H2O + 2,3-Di-O-acyl-1-O-(6-O-alpha-D-galactosyl-beta-D-galactosyl)-D- glycerol => alpha-D-Galactose + MGDG  (cytosol)
   Genes: KAN1679212.1 or KAN1681120.1 or KAN1683143.1 or KAN1683147.1 or KAN1683149.1 or KAN1690611.1

Genes: KAN1670757.1, KAN1682943.1, KAN1677938.1, KAN1680901.1, KAN1688765.1, KAN1688767.1, KAN1688768.1, KAN1688769.1, KAN1688771.1, KAN1677623.1, KAN1683068.1, KAN1687314.1, KAN1690470.1, KAN1690471.1, KAN1690481.1, KAN1671187.1, KAN1678939.1, KAN1692523.1, KAN1678619.1, KAN1671454.1, KAN1672025.1, KAN1677204.1, KAN1681410.1, KAN1681417.1, KAN1681432.1, KAN1685197.1, KAN1685295.1, KAN1685554.1, KAN1690229.1, KAN1692717.1, KAN1692871.1, KAN1679212.1, KAN1681120.1, KAN1683143.1, KAN1683147.1, KAN1683149.1, KAN1690611.1